Galactose metabolism in Clostridium asparagiforme DSM 15981
Subsystem of EMBL GEMs Clostridium asparagiforme DSM 15981, a genome-scale metabolic model of Clostridium asparagiforme DSM 15981. It holds 6 reactions and 4 genes.
The model file names no subsystems; reactions are grouped by the subsystem or pathway that their identifiers have in BiGG, VMH, KEGG or MetaCyc, so a group may be only a fragment of its pathway.

- H2O + Lactose-6-phosphate -> D-Glucose + D-Galactose 6-phosphate in the cytosol. 6-phospho-beta-galactosidase, encoded by NQ535_RS10045.
- D-Galactose 6-phosphate <-> D-Tagatose 6-phosphate in the cytosol. Galactose-6-phosphate isomerase, no gene assigned.
- Alpha-D-Galactose 1-phosphate + H+ + UTP <-> Diphosphate + UDPgalactose in the cytosol. Galactose 1 phosphate uridylyltransferase (EC 2.7.7.64), encoded by galT.
- H2O + Raffinose -> D-Galactose + Sucrose in the cytosol. Raffinose galactohydrolase (EC 3.2.1.22), encoded by NQ535_RS00165.
- H2O + Tryptophanyl-beta-D-glucuronide -> D-Glucuronate + H+ + L-Tryptophan in the cytosol. Beta-glucuronidase (tryptophanyl), encoded by NQ535_RS08520.
- L-Tryptophan + UDP-D-glucuronate <-> UDP + Tryptophanyl-beta-D-glucuronide in the cytosol. Glucuronosyltransferase (tryptophanyl), no gene assigned.

Genes: NQ535_RS10045, galT, NQ535_RS08520, NQ535_RS00165